Pathway: Metabolic pathways - Candidatus Accumulibacter phosphatis (part 3 of 8)
KEGG pathway app01100
Organism: Candidatus Accumulibacter phosphatis (Prokaryotes > Bacteria > Betaproteobacteria > Accumulibacter)
Genes are placed on KEGG's reference pathway by orthology. The organism may not use every step.

Tryptophan biosynthesis, chorismate => tryptophan (module M00023, complete in this genome):
Step 2: Anthranilate <=> N-(5-Phospho-D-ribosyl)anthranilate. N-(5-Phospho-D-ribosyl)anthranilate + Diphosphate <=> Anthranilate + 5-Phospho-alpha-D-ribose 1-diphosphate (R01073, EC 2.4.2.18). Catalysed by anthranilate phosphoribosyltransferase: CAP2UW1_1154.
Step 3: N-(5-Phospho-D-ribosyl)anthranilate <=> 1-(2-Carboxyphenylamino)-1-deoxy-D-ribulose 5-phosphate (R03509, EC 5.3.1.24). Catalysed by phosphoribosylanthranilate isomerase: CAP2UW1_1229.
Step 4: 1-(2-Carboxyphenylamino)-1-deoxy-D-ribulose 5-phosphate <=> Indoleglycerol phosphate. 1-(2-Carboxyphenylamino)-1-deoxy-D-ribulose 5-phosphate <=> Indoleglycerol phosphate + CO2 + H2O (R03508, EC 4.1.1.48). Catalysed by indole-3-glycerol phosphate synthase: CAP2UW1_1153.
Step 5: Indoleglycerol phosphate <=> L-Tryptophan. L-Serine + Indoleglycerol phosphate <=> L-Tryptophan + D-Glyceraldehyde 3-phosphate + H2O (R02722, EC 4.2.1.20). Catalysed by tryptophan synthase alpha chain: CAP2UW1_1231; tryptophan synthase beta chain: CAP2UW1_1230; tryptophan synthase beta chain: CAP2UW1_0753.

Threonine biosynthesis, aspartate => homoserine => threonine (module M00018, complete in this genome):
Step 1: L-Aspartate <=> 4-Phospho-L-aspartate. Reaction R00480 (CAP2UW1_4097), as in step 1 of module M00016.
Step 2: 4-Phospho-L-aspartate <=> L-Aspartate 4-semialdehyde. Reaction R02291 (CAP2UW1_1224), as in step 2 of module M00016.
Step 3: L-Aspartate 4-semialdehyde <=> L-Homoserine. L-Homoserine + NAD+ <=> L-Aspartate 4-semialdehyde + NADH + H+ (R01773, EC 1.1.1.3). Catalysed by homoserine dehydrogenase: CAP2UW1_0892. Alternatively: L-Homoserine + NADP+ <=> L-Aspartate 4-semialdehyde + NADPH + H+ (R01775, EC 1.1.1.3). Catalysed by homoserine dehydrogenase: CAP2UW1_0892.
Step 4: L-Homoserine <=> O-Phospho-L-homoserine. ATP + L-Homoserine <=> ADP + O-Phospho-L-homoserine (R01771, EC 2.7.1.39). Catalysed by phosphoserine / homoserine phosphotransferase: CAP2UW1_3895; homoserine kinase type II: CAP2UW1_1115.
Step 5: O-Phospho-L-homoserine <=> L-Threonine. O-Phospho-L-homoserine + H2O <=> L-Threonine + Orthophosphate (R01466, EC 4.2.3.1). Catalysed by threonine synthase: CAP2UW1_0514.

Ornithine biosynthesis, glutamate => ornithine (module M00028, complete in this genome):
Step 1: L-Glutamate <=> N-Acetyl-L-glutamate. Acetyl-CoA + L-Glutamate <=> CoA + N-Acetyl-L-glutamate (R00259, EC 2.3.1.1). Catalysed by amino-acid N-acetyltransferase: CAP2UW1_4094; glutamate N-acetyltransferase / amino-acid N-acetyltransferase: CAP2UW1_1176; amino-acid N-acetyltransferase: CAP2UW1_4019.
Step 2: N-Acetyl-L-glutamate <=> N-Acetyl-L-glutamate 5-phosphate. ATP + N-Acetyl-L-glutamate <=> ADP + N-Acetyl-L-glutamate 5-phosphate (R02649, EC 2.7.2.8). Catalysed by acetylglutamate kinase: CAP2UW1_0297.
Step 3: N-Acetyl-L-glutamate 5-phosphate <=> N-Acetyl-L-glutamate 5-semialdehyde. N-Acetyl-L-glutamate 5-semialdehyde + Orthophosphate + NADP+ <=> N-Acetyl-L-glutamate 5-phosphate + NADPH + H+ (R03443, EC 1.2.1.38). Catalysed by N-acetyl-gamma-glutamyl-phosphate reductase: CAP2UW1_3026.
Step 4: N-Acetyl-L-glutamate 5-semialdehyde <=> N-Acetylornithine. N-Acetylornithine + 2-Oxoglutarate <=> N-Acetyl-L-glutamate 5-semialdehyde + L-Glutamate (R02283, EC 2.6.1.11). Catalysed by acetylornithine/N-succinyldiaminopimelate aminotransferase: CAP2UW1_3085.
Step 5: N-Acetylornithine <=> L-Ornithine. N-Acetylornithine + L-Glutamate <=> L-Ornithine + N-Acetyl-L-glutamate (R02282, EC 2.3.1.35). Catalysed by glutamate N-acetyltransferase / amino-acid N-acetyltransferase: CAP2UW1_1176.

Guanine ribonucleotide biosynthesis, IMP => GDP,GTP (module M00050, complete in this genome):
Step 1: IMP <=> Xanthosine 5'-phosphate. IMP + NAD+ + H2O <=> Xanthosine 5'-phosphate + NADH + H+ (R01130, EC 1.1.1.205). Catalysed by IMP dehydrogenase: CAP2UW1_1708, CAP2UW1_1934.
Step 2: Xanthosine 5'-phosphate <=> GMP. ATP + Xanthosine 5'-phosphate + Ammonia <=> AMP + Diphosphate + GMP (R01230, EC 6.3.5.2). Catalysed by GMP synthase (glutamine-hydrolysing): CAP2UW1_1933. Alternatively: ATP + Xanthosine 5'-phosphate + L-Glutamine + H2O <=> AMP + Diphosphate + GMP + L-Glutamate (R01231, EC 6.3.5.2). Catalysed by GMP synthase (glutamine-hydrolysing): CAP2UW1_1933.
Step 3: GMP <=> GDP. ATP + GMP <=> ADP + GDP (R00332, EC 2.7.4.8). Catalysed by guanylate kinase: CAP2UW1_0932.
Step 4: GDP <=> GTP. ATP + GDP <=> ADP + GTP (R00330, EC 2.7.4.6). Catalysed by nucleoside-diphosphate kinase: CAP2UW1_2107.

Pyrimidine ribonucleotide biosynthesis, UMP => UDP/UTP,CDP/CTP (module M00052, complete in this genome):
Step 1: UMP <=> UDP. ATP + UMP <=> ADP + UDP (R00158, EC 2.7.4.22). Catalysed by uridylate kinase: CAP2UW1_2874.
Step 2: UDP <=> UTP. ATP + UDP <=> ADP + UTP (R00156, EC 2.7.4.6). Catalysed by nucleoside-diphosphate kinase: CAP2UW1_2107.
Step 3: UTP <=> CTP. ATP + UTP + Ammonia <=> ADP + Orthophosphate + CTP (R00571, EC 6.3.4.2). Catalysed by CTP synthase: CAP2UW1_3327. Alternatively: ATP + UTP + L-Glutamine + H2O <=> ADP + Orthophosphate + CTP + L-Glutamate (R00573, EC 6.3.4.2). Catalysed by CTP synthase: CAP2UW1_3327.
Step 4: CTP <=> CDP. ATP + CDP <=> ADP + CTP (R00570, EC 2.7.4.6). Catalysed by nucleoside-diphosphate kinase: CAP2UW1_2107.

ADP-LDmanHep biosynthesis, sedoheptulose-7P => ADP-LDmanHep (module M00064, complete in this genome):
Step 1: Sedoheptulose 7-phosphate <=> D-glycero-beta-D-manno-Heptose 7-phosphate (R05645, EC 5.3.1.28). Catalysed by D-sedoheptulose 7-phosphate isomerase: CAP2UW1_0587.
Step 2: D-glycero-beta-D-manno-Heptose 7-phosphate <=> D-glycero-beta-D-manno-Heptose 1,7-bisphosphate. ATP + D-glycero-beta-D-manno-Heptose 7-phosphate <=> ADP + D-glycero-beta-D-manno-Heptose 1,7-bisphosphate (R05646, EC 2.7.1.167). Catalysed by D-glycero-beta-D-manno-heptose-7-phosphate kinase: CAP2UW1_2895.
Step 3: D-glycero-beta-D-manno-Heptose 1,7-bisphosphate <=> D-glycero-beta-D-manno-Heptose 1-phosphate. D-glycero-beta-D-manno-Heptose 1,7-bisphosphate + H2O <=> D-glycero-beta-D-manno-Heptose 1-phosphate + Orthophosphate (R05647, EC 3.1.3.82). Catalysed by D-glycero-D-manno-heptose 1,7-bisphosphate phosphatase: CAP2UW1_3701.
Step 4: D-glycero-beta-D-manno-Heptose 1-phosphate <=> ADP-D-glycero-beta-D-manno-heptose. ATP + D-glycero-beta-D-manno-Heptose 1-phosphate <=> Diphosphate + ADP-D-glycero-beta-D-manno-heptose (R05644, EC 2.7.7.70). Catalysed by D-glycero-beta-D-manno-heptose 1-phosphate adenylyltransferase: CAP2UW1_4342.
Step 5: ADP-D-glycero-beta-D-manno-heptose <=> ADP-L-glycero-beta-D-manno-heptose (R05176, EC 5.1.3.20). Catalysed by ADP-L-glycero-D-manno-heptose 6-epimerase: CAP2UW1_2894.

NAD biosynthesis, aspartate => quinolinate => NAD (module M00115, complete in this genome):
Step 1: L-Aspartate <=> Iminoaspartate. L-Aspartate + Oxygen <=> Iminoaspartate + Hydrogen peroxide (R00481, EC 1.4.3.16). Catalysed by L-aspartate oxidase: CAP2UW1_1542.
Step 2: Iminoaspartate <=> Quinolinate. Quinolinate + 2 H2O + Orthophosphate <=> Iminoaspartate + Glycerone phosphate (R04292, EC 2.5.1.72). Catalysed by quinolinate synthase: CAP2UW1_0250.
Step 3: Quinolinate <=> Nicotinate D-ribonucleotide. Nicotinate D-ribonucleotide + Diphosphate + CO2 <=> Quinolinate + 5-Phospho-alpha-D-ribose 1-diphosphate (R03348, EC 2.4.2.19). Catalysed by nicotinate-nucleotide pyrophosphorylase (carboxylating): CAP2UW1_0512.
Step 4: Nicotinate D-ribonucleotide <=> Deamino-NAD+. ATP + Nicotinate D-ribonucleotide <=> Diphosphate + Deamino-NAD+ (R03005, EC 2.7.7.18). Catalysed by nicotinate-nucleotide adenylyltransferase: CAP2UW1_1112.
Step 5: Deamino-NAD+ <=> NAD+. ATP + Deamino-NAD+ + L-Glutamine + H2O <=> AMP + Diphosphate + NAD+ + L-Glutamate (R00257, EC 6.3.5.1). Catalysed by NAD+ synthase (glutamine-hydrolysing): CAP2UW1_2302.

Coenzyme A biosynthesis, pantothenate => CoA (module M00120, complete in this genome):
Step 1: Pantothenate <=> D-4'-Phosphopantothenate. ATP + Pantothenate <=> ADP + D-4'-Phosphopantothenate (R03018, EC 2.7.1.33). Catalysed by type III pantothenate kinase: CAP2UW1_0243.
Step 2: D-4'-Phosphopantothenate <=> (R)-4'-Phosphopantothenoyl-L-cysteine. CTP + D-4'-Phosphopantothenate + L-Cysteine <=> CMP + Diphosphate + (R)-4'-Phosphopantothenoyl-L-cysteine (R04231, EC 6.3.2.5). Catalysed by phosphopantothenoylcysteine decarboxylase / phosphopantothenate---cysteine ligase: CAP2UW1_2549.
Step 3: (R)-4'-Phosphopantothenoyl-L-cysteine <=> Pantetheine 4'-phosphate. (R)-4'-Phosphopantothenoyl-L-cysteine <=> Pantetheine 4'-phosphate + CO2 (R03269, EC 4.1.1.36). Catalysed by phosphopantothenoylcysteine decarboxylase / phosphopantothenate---cysteine ligase: CAP2UW1_2549.
Step 4: Pantetheine 4'-phosphate <=> Dephospho-CoA. ATP + Pantetheine 4'-phosphate <=> Diphosphate + Dephospho-CoA (R03035, EC 2.7.7.3). Catalysed by pantetheine-phosphate adenylyltransferase: CAP2UW1_4009.
Step 5: Dephospho-CoA <=> CoA. ATP + Dephospho-CoA <=> ADP + CoA (R00130, EC 2.7.1.24). Catalysed by dephospho-CoA kinase: CAP2UW1_0755.

Biotin biosynthesis, pimeloyl-ACP/CoA => biotin (module M00123, complete in this genome):
Step 1: Pimeloyl-[acyl-carrier protein] <=> 8-Amino-7-oxononanoate. Pimeloyl-[acyl-carrier protein] + L-Alanine <=> 8-Amino-7-oxononanoate + Acyl-carrier protein + CO2 (R10124, EC 2.3.1.47). Catalysed by 8-amino-7-oxononanoate synthase: CAP2UW1_2160.
Step 2: New starting compound: Pimeloyl-CoA <=> 8-Amino-7-oxononanoate. Pimeloyl-CoA + L-Alanine <=> 8-Amino-7-oxononanoate + CoA + CO2 (R03210, EC 2.3.1.47). Catalysed by 8-amino-7-oxononanoate synthase: CAP2UW1_2160.
Step 3: 8-Amino-7-oxononanoate <=> 7,8-Diaminononanoate. S-Adenosyl-L-methionine + 8-Amino-7-oxononanoate <=> S-Adenosyl-4-methylthio-2-oxobutanoate + 7,8-Diaminononanoate (R03231, EC 2.6.1.62). Catalysed by adenosylmethionine---8-amino-7-oxononanoate aminotransferase: CAP2UW1_2161.
Step 4: 7,8-Diaminononanoate <=> Dethiobiotin. ATP + 7,8-Diaminononanoate + CO2 <=> ADP + Orthophosphate + Dethiobiotin (R03182, EC 6.3.3.3). Catalysed by dethiobiotin synthetase: CAP2UW1_2157.
Step 5: Dethiobiotin <=> Biotin. Dethiobiotin + Sulfur donor + 2 S-Adenosyl-L-methionine + 2 e- + 2 H+ <=> Biotin + 2 L-Methionine + 2 5'-Deoxyadenosine (R01078, EC 2.8.1.6). Catalysed by biotin synthase: CAP2UW1_0273.

Glycogen biosynthesis, glucose-1P => glycogen/starch (module M00854, complete in this genome):
Step 1: D-Glucose 1-phosphate <=> UDP-glucose. UTP + D-Glucose 1-phosphate <=> Diphosphate + UDP-glucose (R00289, EC 2.7.7.9). Catalysed by UTP--glucose-1-phosphate uridylyltransferase: CAP2UW1_3404.
Step 2: UDP-glucose <=> Amylose. UDP-glucose + Amylose <=> UDP + Amylose (R00292, EC 2.4.1.11). Catalysed by glycogen synthase: CAP2UW1_3248.
Step 3: From the substrate of step 1: D-Glucose 1-phosphate <=> ADP-glucose. ATP + D-Glucose 1-phosphate <=> Diphosphate + ADP-glucose (R00948, EC 2.7.7.27). Catalysed by glucose-1-phosphate adenylyltransferase: CAP2UW1_2126.
Step 4: ADP-glucose <=> Amylose. ADP-glucose + Amylose <=> ADP + Amylose (R02421, EC 2.4.1.21). Catalysed by starch synthase: CAP2UW1_2127.
Step 5: Amylose <=> Starch (R02110, EC 2.4.1.18). Catalysed by 1,4-alpha-glucan branching enzyme: CAP2UW1_0256, CAP2UW1_2061.

Molybdenum cofactor biosynthesis, GTP => molybdenum cofactor (module M00880, complete in this genome):
Step 1: GTP <=> (8S)-3',8-Cyclo-7,8-dihydroguanosine 5'-triphosphate. GTP + S-Adenosyl-L-methionine + Reduced acceptor <=> (8S)-3',8-Cyclo-7,8-dihydroguanosine 5'-triphosphate + 5'-Deoxyadenosine + L-Methionine + Acceptor (R09394, EC 4.1.99.22). Catalysed by GTP 3',8-cyclase: CAP2UW1_2815.
Step 2: (8S)-3',8-Cyclo-7,8-dihydroguanosine 5'-triphosphate <=> Precursor Z. (8S)-3',8-Cyclo-7,8-dihydroguanosine 5'-triphosphate + H2O <=> Precursor Z + Diphosphate (R11372, EC 4.6.1.17). Catalysed by cyclic pyranopterin monophosphate synthase: CAP2UW1_4134.
Step 3: Precursor Z <=> Molybdopterin. Precursor Z + 2 Thiocarboxy-[sulfur-carrier protein] <=> Molybdopterin + 2 Sulfur-carrier protein (R09395, EC 2.8.1.12). Catalysed by molybdopterin synthase catalytic subunit: CAP2UW1_3270.
Step 4: Molybdopterin <=> Adenylated molybdopterin. ATP + Molybdopterin <=> Diphosphate + Adenylated molybdopterin (R09726, EC 2.7.7.75). Catalysed by molybdopterin adenylyltransferase: CAP2UW1_0559.
Step 5: Adenylated molybdopterin <=> Molybdoenzyme molybdenum cofactor. Adenylated molybdopterin + Molybdate <=> Molybdoenzyme molybdenum cofactor + AMP + H2O (R09735, EC 2.10.1.1). Catalysed by molybdopterin molybdotransferase: CAP2UW1_2814, CAP2UW1_3272.

Adenine ribonucleotide biosynthesis, IMP => ADP,ATP (module M00049, complete in this genome):
Step 1: IMP <=> N6-(1,2-Dicarboxyethyl)-AMP. GTP + IMP + L-Aspartate <=> GDP + Orthophosphate + N6-(1,2-Dicarboxyethyl)-AMP (R01135, EC 6.3.4.4). Catalysed by adenylosuccinate synthase: CAP2UW1_2911, CAP2UW1_3112.
Step 2: N6-(1,2-Dicarboxyethyl)-AMP <=> AMP. N6-(1,2-Dicarboxyethyl)-AMP <=> Fumarate + AMP (R01083, EC 4.3.2.2). Catalysed by adenylosuccinate lyase: CAP2UW1_2523.
Step 3: AMP <=> ADP. ATP + AMP <=> 2 ADP (R00127, EC 2.7.4.3). Catalysed by adenylate kinase: CAP2UW1_0385.
Step 4: ADP <=> ATP. ATP + NDP <=> ADP + Nucleoside triphosphate (R00331, EC 2.7.4.6). Catalysed by nucleoside-diphosphate kinase: CAP2UW1_2107.

CMP-KDO biosynthesis, ribulose-5P => CMP-KDO (module M00063, complete in this genome):
Step 1: D-Ribulose 5-phosphate <=> D-Arabinose 5-phosphate. D-Arabinose 5-phosphate <=> D-Ribulose 5-phosphate (R01530, EC 5.3.1.13). Catalysed by arabinose-5-phosphate isomerase: CAP2UW1_0637.
Step 2: D-Arabinose 5-phosphate <=> 3-Deoxy-D-manno-octulosonate 8-phosphate. 3-Deoxy-D-manno-octulosonate 8-phosphate + Orthophosphate <=> Phosphoenolpyruvate + D-Arabinose 5-phosphate + H2O (R03254, EC 2.5.1.55). Catalysed by 2-dehydro-3-deoxyphosphooctonate aldolase (KDO 8-P synthase): CAP2UW1_3326.
Step 3: 3-Deoxy-D-manno-octulosonate 8-phosphate <=> 3-Deoxy-D-manno-octulosonate. 3-Deoxy-D-manno-octulosonate 8-phosphate + H2O <=> 3-Deoxy-D-manno-octulosonate + Orthophosphate (R03350, EC 3.1.3.45). Catalysed by 3-deoxy-D-manno-octulosonate 8-phosphate phosphatase (KDO 8-P phosphatase): CAP2UW1_0638.
Step 4: 3-Deoxy-D-manno-octulosonate <=> CMP-3-deoxy-D-manno-octulosonate. CTP + 3-Deoxy-D-manno-octulosonate <=> Diphosphate + CMP-3-deoxy-D-manno-octulosonate (R03351, EC 2.7.7.38). Catalysed by 3-deoxy-manno-octulosonate cytidylyltransferase (CMP-KDO synthetase): CAP2UW1_0386.

Glycine cleavage system (module M00621, complete in this genome):
Step 1: Glycine + Lipoylprotein <=> [Protein]-S8-aminomethyldihydrolipoyllysine + CO2 (R03425, EC 1.4.4.2). Catalysed by glycine cleavage system P protein (glycine dehydrogenase): CAP2UW1_1958.
Step 2: [Protein]-S8-aminomethyldihydrolipoyllysine + Tetrahydrofolate <=> Dihydrolipoylprotein + 5,10-Methylenetetrahydrofolate + Ammonia (R04125, EC 2.1.2.10). Catalysed by glycine cleavage system T protein (aminomethyltransferase): CAP2UW1_1960.
Step 3: Dihydrolipoylprotein <=> Lipoylprotein. Dihydrolipoylprotein + NAD+ <=> Lipoylprotein + NADH + H+ (R03815, EC 1.8.1.4). Catalysed by dihydrolipoyl dehydrogenase: CAP2UW1_1840, CAP2UW1_2390, CAP2UW1_4249.
Step 4: From the substrate of step 2: Glycine + Tetrahydrofolate <=> Ammonia + 5,10-Methylenetetrahydrofolate. Glycine + Tetrahydrofolate + NAD+ <=> 5,10-Methylenetetrahydrofolate + Ammonia + CO2 + NADH + H+ (R01221, EC 1.4.1.27). Catalysed by glycine cleavage system P protein (glycine dehydrogenase): CAP2UW1_1958; dihydrolipoyl dehydrogenase: CAP2UW1_1840, CAP2UW1_2390, CAP2UW1_4249; glycine cleavage system T protein (aminomethyltransferase): CAP2UW1_1960; glycine cleavage system H protein: CAP2UW1_1959.

Leucine biosynthesis, 2-oxoisovalerate => 2-oxoisocaproate (module M00432, complete in this genome):
Step 1: 3-Methyl-2-oxobutanoic acid + Acetyl-CoA <=> alpha-Isopropylmalate. alpha-Isopropylmalate + CoA <=> Acetyl-CoA + 3-Methyl-2-oxobutanoic acid + H2O (R01213, EC 2.3.3.13). Catalysed by 2-isopropylmalate synthase: CAP2UW1_1241, CAP2UW1_2224, CAP2UW1_4116.
Step 2: alpha-Isopropylmalate => (2R,3S)-3-Isopropylmalate. alpha-Isopropylmalate <=> 2-Isopropylmaleate + H2O (R03968, EC 4.2.1.33). Catalysed by 3-isopropylmalate/(R)-2-methylmalate dehydratase large subunit: CAP2UW1_1240; 3-isopropylmalate/(R)-2-methylmalate dehydratase small subunit: CAP2UW1_1239. Then: (2R,3S)-3-Isopropylmalate <=> 2-Isopropylmaleate + H2O (R04001, EC 4.2.1.33). Catalysed by 3-isopropylmalate/(R)-2-methylmalate dehydratase large subunit: CAP2UW1_1240; 3-isopropylmalate/(R)-2-methylmalate dehydratase small subunit: CAP2UW1_1239.
Step 3: (2R,3S)-3-Isopropylmalate <=> 4-Methyl-2-oxopentanoate. (2R,3S)-3-Isopropylmalate + NAD+ <=> (2S)-2-Isopropyl-3-oxosuccinate + NADH + H+ (R04426, EC 1.1.1.85). Catalysed by 3-isopropylmalate dehydrogenase: CAP2UW1_0184, CAP2UW1_1223. Then: 4-Methyl-2-oxopentanoate + CO2 <=> (2S)-2-Isopropyl-3-oxosuccinate (R01652). Non-enzymatic.

Fatty acid biosynthesis, initiation (module M00082, complete in this genome):
Step 1: Acetyl-CoA <=> Malonyl-CoA. ATP + Acetyl-CoA + HCO3- <=> ADP + Orthophosphate + Malonyl-CoA (R00742, EC 6.4.1.2). Catalysed by acetyl-CoA carboxylase, biotin carboxylase subunit: CAP2UW1_4142; acetyl-CoA carboxylase carboxyl transferase subunit alpha: CAP2UW1_2098; acetyl-CoA carboxylase carboxyl transferase subunit beta: CAP2UW1_1232; acetyl-CoA carboxylase biotin carboxyl carrier protein: CAP2UW1_4143.
Step 2: Malonyl-CoA <=> Malonyl-[acyl-carrier protein]. Malonyl-CoA + Acyl-carrier protein <=> CoA + Malonyl-[acyl-carrier protein] (R01626, EC 2.3.1.39). Catalysed by [acyl-carrier-protein] S-malonyltransferase: CAP2UW1_1537.
Step 3: From the substrate of step 1: Acetyl-CoA <=> Acetyl-[acyl-carrier protein]. Reaction R01624. No gene is listed for this step.
Step 4: Acetyl-[acyl-carrier protein] + Malonyl-[acyl-carrier protein] <=> Acetoacetyl-[acp]. Reaction R04355 (CAP2UW1_0368, CAP2UW1_0379, CAP2UW1_1540), as in step 1 of module M00083.
Alternative to steps 3-4: Acetyl-CoA + Malonyl-[acyl-carrier protein] <=> Acetoacetyl-[acp]. Acetyl-CoA + Malonyl-[acyl-carrier protein] <=> Acetoacetyl-[acp] + CoA + CO2 (R10707, EC 2.3.1.180). Catalysed by 3-oxoacyl-[acyl-carrier-protein] synthase III: CAP2UW1_1536.

dTDP-L-Rha biosynthesis, Glc-1P => dTDP-L-Rha (module M00793, complete in this genome):
Step 1: D-Glucose 1-phosphate <=> dTDP-glucose. dTTP + D-Glucose 1-phosphate <=> Diphosphate + dTDP-glucose (R02328, EC 2.7.7.24). Catalysed by glucose-1-phosphate thymidylyltransferase: CAP2UW1_1866.
Step 2: dTDP-glucose <=> dTDP-4-oxo-6-deoxy-D-glucose. dTDP-glucose <=> dTDP-4-oxo-6-deoxy-D-glucose + H2O (R06513, EC 4.2.1.46). Catalysed by dTDP-glucose 4,6-dehydratase: CAP2UW1_1144.
Step 3: dTDP-4-oxo-6-deoxy-D-glucose <=> dTDP-4-dehydro-beta-L-rhamnose (R06514, EC 5.1.3.13). Catalysed by dTDP-4-dehydrorhamnose 3,5-epimerase: CAP2UW1_1865.
Step 4: dTDP-4-dehydro-beta-L-rhamnose <=> dTDP-L-rhamnose. dTDP-L-rhamnose + NADP+ <=> dTDP-4-dehydro-beta-L-rhamnose + NADPH + H+ (R02777, EC 1.1.1.133). Catalysed by dTDP-4-dehydrorhamnose reductase: CAP2UW1_1143.

Lipoic acid biosynthesis, plants and bacteria, octanoyl-ACP => dihydrolipoyl-E2/H (module M00881, complete in this genome):
Step 1: Octanoyl-[acp] <=> [Lipoyl-carrier protein E2]-N6-octanoyl-L-lysine. Octanoyl-[acp] + Lipoyl-carrier protein E2 <=> [Lipoyl-carrier protein E2]-N6-octanoyl-L-lysine + Acyl-carrier protein (R12427, EC 2.3.1.181). Catalysed by lipoyl(octanoyl) transferase: CAP2UW1_0703.
Step 2: [Lipoyl-carrier protein E2]-N6-octanoyl-L-lysine <=> Enzyme N6-(dihydrolipoyl)lysine. [Lipoyl-carrier protein E2]-N6-octanoyl-L-lysine + [Fe-S] cluster scaffold protein carrying a [4Fe-4S]2+ cluster + 2 S-Adenosyl-L-methionine + 2 Reduced [2Fe-2S] ferredoxin + 8 H+ <=> Enzyme N6-(dihydrolipoyl)lysine + [Fe-S] cluster scaffold protein + 2 Hydrogen sulfide + 4 Fe2+ + 2 L-Methionine + 2 5'-Deoxyadenosine + 2 Oxidized [2Fe-2S] ferredoxin (R12423, EC 2.8.1.8). Catalysed by lipoyl synthase: CAP2UW1_0704.
Step 3: From the substrate of step 1: Octanoyl-[acp] <=> [Glycine cleavage system H]-N6-octanoyl-L-lysine. Octanoyl-[acp] + Glycine cleavage system H <=> [Glycine cleavage system H]-N6-octanoyl-L-lysine + Acyl-carrier protein (R12428, EC 2.3.1.181). Catalysed by lipoyl(octanoyl) transferase: CAP2UW1_0703.
Step 4: [Glycine cleavage system H]-N6-octanoyl-L-lysine <=> Dihydrolipoylprotein. [Glycine cleavage system H]-N6-octanoyl-L-lysine + [Fe-S] cluster scaffold protein carrying a [4Fe-4S]2+ cluster + 2 S-Adenosyl-L-methionine + 2 Reduced [2Fe-2S] ferredoxin + 8 H+ <=> Dihydrolipoylprotein + [Fe-S] cluster scaffold protein + 2 Hydrogen sulfide + 4 Fe2+ + 2 L-Methionine + 2 5'-Deoxyadenosine + 2 Oxidized [2Fe-2S] ferredoxin (R12424, EC 2.8.1.8). Catalysed by lipoyl synthase: CAP2UW1_0704.

UDP-L-FucNAc biosynthesis, UDP-GlcNAc => UDP-L-FucNAc (module M00923, complete in this genome):
Step 1: UDP-N-acetyl-alpha-D-glucosamine <=> UDP-2-acetamido-2,6-dideoxy-beta-L-arabino-hexos-4-ulose. UDP-N-acetyl-alpha-D-glucosamine <=> UDP-2-acetamido-2,6-dideoxy-beta-L-arabino-hexos-4-ulose + H2O (R09697, EC 4.2.1.115). Catalysed by UDP-N-acetylglucosamine 4,6-dehydratase: CAP2UW1_0110.
Step 2: UDP-2-acetamido-2,6-dideoxy-beta-L-arabino-hexos-4-ulose <=> UDP-2-acetamido-2,6-dideoxy-beta-L-lyxo-4-hexulose (R12553, EC 1.1.1.367). Catalysed by UDP-2-acetamido-2,6-beta-L-arabino-hexul-4-ose reductase: CAP2UW1_0113.
Step 3: UDP-2-acetamido-2,6-dideoxy-beta-L-lyxo-4-hexulose <=> UDP-2-acetamido-2,6-dideoxy-beta-L-talose. UDP-2-acetamido-2,6-dideoxy-beta-L-lyxo-4-hexulose + NADPH + H+ <=> UDP-2-acetamido-2,6-dideoxy-beta-L-talose + NADP+ (R12552, EC 1.1.1.367). Catalysed by UDP-2-acetamido-2,6-beta-L-arabino-hexul-4-ose reductase: CAP2UW1_0113.
Step 4: UDP-2-acetamido-2,6-dideoxy-beta-L-talose <=> UDP-N-acetyl-beta-L-fucosamine (R10676, EC 5.1.3.28). Catalysed by UDP-N-acetyl-L-fucosamine synthase: CAP2UW1_0114.

UDP-GalNAcA biosynthesis, UDP-GlcNAc => UDP-GalNAcA (module M01036, complete in this genome):
Step 1: UDP-N-acetyl-alpha-D-glucosamine <=> UDP-N-acetyl-2-amino-2-deoxy-D-glucuronate. UDP-N-acetyl-alpha-D-glucosamine + 2 NAD+ + H2O <=> UDP-N-acetyl-2-amino-2-deoxy-D-glucuronate + 2 NADH + 2 H+ (R00421, EC 1.1.1.136). Catalysed by UDP-N-acetyl-D-glucosamine/UDP-N-acetyl-D-galactosamine dehydrogenase: CAP2UW1_3279.
Step 2: UDP-N-acetyl-2-amino-2-deoxy-D-glucuronate <=> UDP-N-acetyl-D-galactosaminuronic acid (R08706, EC 5.1.3.45). Catalysed by UDP-N-acetylglucosamine/UDP-N-acetyl-alpha-D-glucosaminouronate 4-epimerase: CAP2UW1_3278.
Step 3: From the substrate of step 1: UDP-N-acetyl-alpha-D-glucosamine <=> UDP-N-acetyl-D-galactosamine (R00418, EC 5.1.3.7). Catalysed by UDP-N-acetylglucosamine/UDP-N-acetyl-alpha-D-glucosaminouronate 4-epimerase: CAP2UW1_3278.
Step 4: UDP-N-acetyl-D-galactosamine <=> UDP-N-acetyl-D-galactosaminuronic acid. UDP-N-acetyl-D-galactosamine + 2 NAD+ + H2O <=> UDP-N-acetyl-D-galactosaminuronic acid + 2 NADH + 2 H+ (R06894, EC 1.1.1.-). Catalysed by UDP-N-acetyl-D-glucosamine/UDP-N-acetyl-D-galactosamine dehydrogenase: CAP2UW1_3279.

Serine biosynthesis, glycerate-3P => serine (module M00020, complete in this genome):
Step 1: 3-Phospho-D-glycerate <=> 3-Phosphonooxypyruvate. 3-Phospho-D-glycerate + NAD+ <=> 3-Phosphonooxypyruvate + NADH + H+ (R01513, EC 1.1.1.95). Catalysed by D-3-phosphoglycerate dehydrogenase / 2-oxoglutarate reductase: CAP2UW1_2565.
Step 2: 3-Phosphonooxypyruvate <=> O-Phospho-L-serine. O-Phospho-L-serine + 2-Oxoglutarate <=> 3-Phosphonooxypyruvate + L-Glutamate (R04173, EC 2.6.1.52). Catalysed by phosphoserine aminotransferase: CAP2UW1_2564.
Step 3: O-Phospho-L-serine <=> L-Serine. O-Phospho-L-serine + H2O <=> L-Serine + Orthophosphate (R00582, EC 3.1.3.3). Catalysed by phosphoserine / homoserine phosphotransferase: CAP2UW1_3895.

Phenylalanine biosynthesis, chorismate => phenylpyruvate => phenylalanine (module M00024, complete in this genome):
Step 1: Chorismate <=> Prephenate (R01715, EC 5.4.99.5). Catalysed by chorismate mutase / prephenate dehydratase: CAP2UW1_2903.
Step 2: Prephenate <=> Phenylpyruvate. Prephenate <=> Phenylpyruvate + H2O + CO2 (R01373, EC 4.2.1.51). Catalysed by chorismate mutase / prephenate dehydratase: CAP2UW1_2903.
Step 3: Phenylpyruvate <=> L-Phenylalanine. L-Phenylalanine + 2-Oxoglutarate <=> Phenylpyruvate + L-Glutamate (R00694, EC 2.6.1.57, 2.6.1.9). Catalysed by histidinol-phosphate aminotransferase: CAP2UW1_2902, CAP2UW1_4034; aromatic-amino-acid transaminase: CAP2UW1_2333.

Tyrosine biosynthesis, chorismate => HPP => tyrosine (module M00025, complete in this genome):
Step 1: Chorismate <=> Prephenate. Reaction R01715 (CAP2UW1_2903), as in step 1 of module M00024.
Step 2: Prephenate <=> 3-(4-Hydroxyphenyl)pyruvate. Prephenate + NAD+ <=> 3-(4-Hydroxyphenyl)pyruvate + CO2 + NADH + H+ (R01728, EC 1.3.1.12). Catalysed by prephenate dehydrogenase: CAP2UW1_2901.
Step 3: 3-(4-Hydroxyphenyl)pyruvate <=> L-Tyrosine. L-Tyrosine + 2-Oxoglutarate <=> 3-(4-Hydroxyphenyl)pyruvate + L-Glutamate (R00734, EC 2.6.1.57, 2.6.1.9). Catalysed by histidinol-phosphate aminotransferase: CAP2UW1_2902, CAP2UW1_4034; aromatic-amino-acid transaminase: CAP2UW1_2333.

Proline biosynthesis, glutamate => proline (module M00015, complete in this genome):
Step 1: L-Glutamate <=> L-Glutamyl 5-phosphate. ATP + L-Glutamate <=> ADP + L-Glutamyl 5-phosphate (R00239, EC 2.7.2.11). Catalysed by glutamate 5-kinase: CAP2UW1_0761.
Step 2: L-Glutamyl 5-phosphate <=> L-Glutamate 5-semialdehyde. L-Glutamate 5-semialdehyde + Orthophosphate + NADP+ <=> L-Glutamyl 5-phosphate + NADPH + H+ (R03313, EC 1.2.1.41). Catalysed by glutamate-5-semialdehyde dehydrogenase: CAP2UW1_3062.
Step 3: L-Glutamate 5-semialdehyde <=> (S)-1-Pyrroline-5-carboxylate. L-Glutamate 5-semialdehyde <=> (S)-1-Pyrroline-5-carboxylate + H2O (R03314). Non-enzymatic.
Step 4: (S)-1-Pyrroline-5-carboxylate <=> L-Proline. L-Proline + NADP+ <=> (S)-1-Pyrroline-5-carboxylate + NADPH + H+ (R01251, EC 1.5.1.2). Catalysed by pyrroline-5-carboxylate reductase: CAP2UW1_3599.

Assimilatory nitrate reduction, nitrate => ammonia (module M00531, complete in this genome):
Step 1: Nitrate <=> Nitrite. Nitrite + Acceptor + H2O <=> Nitrate + Reduced acceptor (R00798, EC 1.7.99.-). Catalysed by assimilatory nitrate reductase catalytic subunit: CAP2UW1_2772; nitrate reductase (cytochrome): CAP2UW1_3906; nitrate reductase (cytochrome), electron transfer subunit: CAP2UW1_3909.
Step 2: Nitrite <=> Ammonia. Ammonia + 3 NAD+ + 2 H2O <=> Nitrite + 3 NADH + 3 H+ (R00787, EC 1.7.1.4). Catalysed by nitrite reductase [NAD(P)H] small subunit: CAP2UW1_2778; nitrite reductase [NAD(P)H] large subunit: CAP2UW1_2777. Alternatively: Ammonia + 3 NADP+ + 2 H2O <=> Nitrite + 3 NADPH + 3 H+ (R00789, EC 1.7.1.4). Catalysed by nitrite reductase [NAD(P)H] small subunit: CAP2UW1_2778; nitrite reductase [NAD(P)H] large subunit: CAP2UW1_2777.

Pyruvate oxidation, pyruvate => acetyl-CoA (module M00307, complete in this genome):
Step 1: Pyruvate + Thiamin diphosphate => 2-(alpha-Hydroxyethyl)thiamine diphosphate. Pyruvate + Thiamin diphosphate <=> 2-(alpha-Hydroxyethyl)thiamine diphosphate + CO2 (R00014, EC 1.2.4.1, 2.2.1.6). Catalysed by pyruvate dehydrogenase E1 component: CAP2UW1_1838; acetolactate synthase I/II/III large subunit: CAP2UW1_0276, CAP2UW1_4120; acetolactate synthase I/III small subunit: CAP2UW1_0275, CAP2UW1_4119.
Step 2: 2-(alpha-Hydroxyethyl)thiamine diphosphate + Enzyme N6-(lipoyl)lysine <=> [Dihydrolipoyllysine-residue acetyltransferase] S-acetyldihydrolipoyllysine + Thiamin diphosphate (R03270, EC 1.2.4.1). Catalysed by pyruvate dehydrogenase E1 component: CAP2UW1_1838.
Step 3: [Dihydrolipoyllysine-residue acetyltransferase] S-acetyldihydrolipoyllysine => Acetyl-CoA + Enzyme N6-(dihydrolipoyl)lysine. Acetyl-CoA + Enzyme N6-(dihydrolipoyl)lysine <=> CoA + [Dihydrolipoyllysine-residue acetyltransferase] S-acetyldihydrolipoyllysine (R02569, EC 2.3.1.12). Catalysed by pyruvate dehydrogenase E2 component (dihydrolipoyllysine-residue acetyltransferase): CAP2UW1_1839.
Alternative to steps 1-3: Pyruvate <=> Acetyl-CoA. Pyruvate + CoA + NAD+ <=> Acetyl-CoA + CO2 + NADH + H+ (R00209, EC 1.2.1.104). Catalysed by pyruvate dehydrogenase E1 component: CAP2UW1_1838; dihydrolipoyl dehydrogenase: CAP2UW1_1840, CAP2UW1_2390, CAP2UW1_4249; pyruvate dehydrogenase E2 component (dihydrolipoyllysine-residue acetyltransferase): CAP2UW1_1839. Alternatively: 2 Reduced ferredoxin + Acetyl-CoA + CO2 + 2 H+ <=> 2 Oxidized ferredoxin + Pyruvate + CoA (R01196, EC 1.2.7.1, 1.2.7.11). Catalysed by pyruvate ferredoxin oxidoreductase alpha subunit: CAP2UW1_2511; pyruvate ferredoxin oxidoreductase beta subunit: CAP2UW1_2512; pyruvate ferredoxin oxidoreductase gamma subunit: CAP2UW1_2510; 2-oxoglutarate/2-oxoacid ferredoxin oxidoreductase subunit alpha: CAP2UW1_2583; 2-oxoglutarate/2-oxoacid ferredoxin oxidoreductase subunit beta: CAP2UW1_2584.
Step 4: Enzyme N6-(dihydrolipoyl)lysine <=> Enzyme N6-(lipoyl)lysine. Reaction R07618 (CAP2UW1_1840, CAP2UW1_2390, CAP2UW1_4249), as in step 6 of module M00009.

Phosphatidylethanolamine (PE) biosynthesis, PA => PS => PE (module M00093, complete in this genome):
Step 1: Phosphatidate <=> CDP-diacylglycerol. CTP + Phosphatidate <=> Diphosphate + CDP-diacylglycerol (R01799, EC 2.7.7.41). Catalysed by phosphatidate cytidylyltransferase: CAP2UW1_2860, CAP2UW1_2871.
Step 2: CDP-diacylglycerol <=> Phosphatidylserine. CDP-diacylglycerol + L-Serine <=> CMP + Phosphatidylserine (R01800, EC 2.7.8.8). Catalysed by CDP-diacylglycerol---serine O-phosphatidyltransferase: CAP2UW1_0711; CDP-diacylglycerol---serine O-phosphatidyltransferase: CAP2UW1_4117.
Step 3: Phosphatidylserine <=> Phosphatidylethanolamine. Phosphatidylserine <=> Phosphatidylethanolamine + CO2 (R02055, EC 4.1.1.65). Catalysed by phosphatidylserine decarboxylase: CAP2UW1_2586.

Arginine biosynthesis, ornithine => arginine (module M00844, complete in this genome):
Step 1: Carbamoyl phosphate + L-Ornithine <=> L-Citrulline. Carbamoyl phosphate + L-Ornithine <=> Orthophosphate + L-Citrulline (R01398, EC 2.1.3.3). Catalysed by ornithine carbamoyltransferase: CAP2UW1_3084.
Step 2: L-Citrulline + L-Aspartate <=> N-(L-Arginino)succinate. ATP + L-Citrulline + L-Aspartate <=> AMP + Diphosphate + N-(L-Arginino)succinate (R01954, EC 6.3.4.5). Catalysed by argininosuccinate synthase: CAP2UW1_3083.
Step 3: N-(L-Arginino)succinate <=> L-Arginine + Fumarate. N-(L-Arginino)succinate <=> Fumarate + L-Arginine (R01086, EC 4.3.2.1). Catalysed by argininosuccinate lyase: CAP2UW1_0789.

UDP-QuiNAc biosynthesis, UDP-GlcNAc => UDP-QuiNAc (module M01009, complete in this genome):
Step 1: UDP-N-acetyl-alpha-D-glucosamine <=> UDP-2-acetamido-4-dehydro-2,6-dideoxyglucose. UDP-N-acetyl-alpha-D-glucosamine <=> UDP-2-acetamido-4-dehydro-2,6-dideoxyglucose + H2O (R10266, EC 4.2.1.135). Catalysed by UDP-N-acetylglucosamine 4,6-dehydratase: CAP2UW1_0118.
